Reactions with no subsystem in Saccharomyces cerevisiae S288C (part 68 of 120)
Subsystem of modelSCE_hLF (edkerk/pcSecYeastSpecies), a genome-scale metabolic model of Saccharomyces cerevisiae S288C. It holds 21266 reactions and 874 genes.

15182. YGR032W_Post_translation_PSTA_sec_SEC61SEC63C_complex
   YGR032W_translocate_2 => YGR032W_translocate_3  (cytoplasm)

15183. YGR036C_Post_translation_PSTA_sec_RAC_complex
   YGR036C_peptide => YGR036C_translocate_1  (cytoplasm)

15184. YGR036C_Post_translation_PSTA_sec_Ssa1_Ydj1_Snl1_complex
   H2O + ATP + YGR036C_translocate_1 => H+ + phosphate + ADP + YGR036C_translocate_2  (cytoplasm)

15185. YGR036C_Post_translation_PSTA_sec_SEC61SEC63C_complex
   YGR036C_translocate_2 => YGR036C_translocate_3  (cytoplasm)

15186. YGR055W_Post_translation_PSTA_sec_RAC_complex
   YGR055W_peptide => YGR055W_translocate_1  (cytoplasm)

15187. YGR055W_Post_translation_PSTA_sec_Ssa1_Ydj1_Snl1_complex
   H2O + ATP + YGR055W_translocate_1 => H+ + phosphate + ADP + YGR055W_translocate_2  (cytoplasm)

15188. YGR055W_Post_translation_PSTA_sec_SEC61SEC63C_complex
   YGR055W_translocate_2 => YGR055W_translocate_3  (cytoplasm)

15189. YGR060W signal peptide recognition
   YGR060W_peptide => YGR060W_translocate_1  (cytoplasm)

15190. YGR060W signal peptide recognition
   YGR060W_translocate_1 => YGR060W_translocate_2  (cytoplasm)

15191. Biding of YGR060W-SRPC-SRC to the translocator SEC61C SRCPC and SRC dissociation
   2 H2O + 2 GTP + YGR060W_translocate_2 => H+ + 2 phosphate + 2 GDP + YGR060W_translocate_3  (cytoplasm)

15192. Biding of YGR060W-SRPC-SRC to the translocator SEC61C alternative SRCPC and SRC dissociation
   2 H2O + 2 GTP + YGR060W_translocate_2 => H+ + 2 phosphate + 2 GDP + YGR060W_translocate_3  (cytoplasm)

15193. YGR061C folding into c
   YGR061C_peptide => YGR061C_folding  (cytoplasm)

15194. YGR061C Misfolding
   YGR061C_folding => YGR061C_misfolding  (cytoplasm)

15195. YGR061C Misfolding
   YGR061C_misfolding => YGR061C_subunit  (cytoplasm)

15196. r_YGR061C_subunit_degradation
   1765 H2O + 1765 ATP + YGR061C_subunit => 1765 H+ + 1765 phosphate + 94 L-glutamate + 32 L-methionine + 103 L-alanine + 55 L-glutamine + 1765 ADP + 71 L-aspartate + 105 L-glycine + 52 L-arginine + 77 L-asparagine + 110 L-serine + 22 L-cysteine + 24 L-histidine + 85 L-isoleucine + 71 L-proline + 71 L-threonine + 17 L-tryptophan + 31 L-tyrosine + 134 L-leucine + 71 L-lysine + 55 L-phenylalanine + 79 L-valine  (cytoplasm)

15197. YGR065C_Post_translation_PSTA_sec_RAC_complex
   YGR065C_peptide => YGR065C_translocate_1  (cytoplasm)

15198. YGR065C_Post_translation_PSTA_sec_Ssa1_Ydj1_Snl1_complex
   H2O + ATP + YGR065C_translocate_1 => H+ + phosphate + ADP + YGR065C_translocate_2  (cytoplasm)

15199. YGR065C_Post_translation_PSTA_sec_SEC61SEC63C_complex
   YGR065C_translocate_2 => YGR065C_translocate_3  (cytoplasm)

15200. YGR087C folding into c
   YGR087C_peptide => YGR087C_folding  (cytoplasm)

15201. YGR087C Misfolding
   YGR087C_folding => YGR087C_misfolding  (cytoplasm)

15202. YGR087C Misfolding
   YGR087C_misfolding => YGR087C_subunit  (cytoplasm)

15203. r_YGR087C_subunit_degradation
   731 H2O + 731 ATP + YGR087C_subunit => 731 H+ + 731 phosphate + 32 L-glutamate + 6 L-methionine + 45 L-alanine + 23 L-glutamine + 731 ADP + 28 L-aspartate + 42 L-glycine + 12 L-arginine + 28 L-asparagine + 38 L-serine + L-cysteine + 12 L-histidine + 38 L-isoleucine + 26 L-proline + 40 L-threonine + 7 L-tryptophan + 17 L-tyrosine + 64 L-leucine + 39 L-lysine + 24 L-phenylalanine + 42 L-valine  (cytoplasm)

15204. YGR088W folding into c
   YGR088W_peptide => YGR088W_folding  (cytoplasm)

15205. YGR088W Misfolding
   YGR088W_folding => YGR088W_misfolding  (cytoplasm)

15206. YGR088W Misfolding
   YGR088W_misfolding => YGR088W_subunit  (cytoplasm)

15207. r_YGR088W_subunit_degradation
   730 H2O + 730 ATP + YGR088W_subunit => 730 H+ + 730 phosphate + 35 L-glutamate + 7 L-methionine + 26 L-alanine + 33 L-glutamine + 730 ADP + 34 L-aspartate + 34 L-glycine + 23 L-arginine + 34 L-asparagine + 35 L-serine + 9 L-cysteine + 16 L-histidine + 23 L-isoleucine + 36 L-proline + 32 L-threonine + 7 L-tryptophan + 32 L-tyrosine + 37 L-leucine + 38 L-lysine + 34 L-phenylalanine + 38 L-valine  (cytoplasm)

15208. YGR094W folding into c
   YGR094W_peptide => YGR094W_folding  (cytoplasm)

15209. YGR094W Misfolding
   YGR094W_folding => YGR094W_misfolding  (cytoplasm)

15210. YGR094W Misfolding
   YGR094W_misfolding => YGR094W_subunit  (cytoplasm)

15211. r_YGR094W_subunit_degradation
   1435 H2O + 1435 ATP + YGR094W_subunit => 1435 H+ + 1435 phosphate + 92 L-glutamate + 17 L-methionine + 71 L-alanine + 33 L-glutamine + 1435 ADP + 69 L-aspartate + 59 L-glycine + 42 L-arginine + 49 L-asparagine + 67 L-serine + 13 L-cysteine + 24 L-histidine + 74 L-isoleucine + 52 L-proline + 62 L-threonine + 25 L-tryptophan + 35 L-tyrosine + 96 L-leucine + 113 L-lysine + 43 L-phenylalanine + 69 L-valine  (cytoplasm)

15212. YGR121C signal peptide recognition
   YGR121C_peptide => YGR121C_translocate_1  (cytoplasm)

15213. YGR121C signal peptide recognition
   YGR121C_translocate_1 => YGR121C_translocate_2  (cytoplasm)

15214. Biding of YGR121C-SRPC-SRC to the translocator SEC61C SRCPC and SRC dissociation
   2 H2O + 2 GTP + YGR121C_translocate_2 => H+ + 2 phosphate + 2 GDP + YGR121C_translocate_3  (cytoplasm)

15215. Biding of YGR121C-SRPC-SRC to the translocator SEC61C alternative SRCPC and SRC dissociation
   2 H2O + 2 GTP + YGR121C_translocate_2 => H+ + 2 phosphate + 2 GDP + YGR121C_translocate_3  (cytoplasm)

15216. YGR124W folding into c
   YGR124W_peptide => YGR124W_folding  (cytoplasm)

15217. YGR124W Misfolding
   YGR124W_folding => YGR124W_misfolding  (cytoplasm)

15218. YGR124W Misfolding
   YGR124W_misfolding => YGR124W_subunit  (cytoplasm)

15219. r_YGR124W_subunit_degradation
   743 H2O + 743 ATP + YGR124W_subunit => 743 H+ + 743 phosphate + 36 L-glutamate + 15 L-methionine + 53 L-alanine + 16 L-glutamine + 743 ADP + 49 L-aspartate + 34 L-glycine + 28 L-arginine + 15 L-asparagine + 36 L-serine + 9 L-cysteine + 20 L-histidine + 38 L-isoleucine + 29 L-proline + 27 L-threonine + 11 L-tryptophan + 22 L-tyrosine + 45 L-leucine + 38 L-lysine + 25 L-phenylalanine + 27 L-valine  (cytoplasm)

15220. YGR138C_Post_translation_PSTA_sec_RAC_complex
   YGR138C_peptide => YGR138C_translocate_1  (cytoplasm)

15221. YGR138C_Post_translation_PSTA_sec_Ssa1_Ydj1_Snl1_complex
   H2O + ATP + YGR138C_translocate_1 => H+ + phosphate + ADP + YGR138C_translocate_2  (cytoplasm)

15222. YGR138C_Post_translation_PSTA_sec_SEC61SEC63C_complex
   YGR138C_translocate_2 => YGR138C_translocate_3  (cytoplasm)

15223. YGR143W signal peptide recognition
   YGR143W_peptide => YGR143W_translocate_1  (cytoplasm)

15224. YGR143W signal peptide recognition
   YGR143W_translocate_1 => YGR143W_translocate_2  (cytoplasm)

15225. Biding of YGR143W-SRPC-SRC to the translocator SEC61C SRCPC and SRC dissociation
   2 H2O + 2 GTP + YGR143W_translocate_2 => H+ + 2 phosphate + 2 GDP + YGR143W_translocate_3  (cytoplasm)

15226. Biding of YGR143W-SRPC-SRC to the translocator SEC61C alternative SRCPC and SRC dissociation
   2 H2O + 2 GTP + YGR143W_translocate_2 => H+ + 2 phosphate + 2 GDP + YGR143W_translocate_3  (cytoplasm)

15227. YGR147C folding into c
   YGR147C_peptide => YGR147C_folding  (cytoplasm)

15228. YGR147C Misfolding
   YGR147C_folding => YGR147C_misfolding  (cytoplasm)

15229. YGR147C Misfolding
   YGR147C_misfolding => YGR147C_subunit  (cytoplasm)

15230. r_YGR147C_subunit_degradation
   374 H2O + 374 ATP + YGR147C_subunit => 374 H+ + 374 phosphate + 15 L-glutamate + 10 L-methionine + 16 L-alanine + 12 L-glutamine + 374 ADP + 13 L-aspartate + 18 L-glycine + 19 L-arginine + 10 L-asparagine + 21 L-serine + 4 L-cysteine + 6 L-histidine + 19 L-isoleucine + 12 L-proline + 13 L-threonine + 3 L-tryptophan + 7 L-tyrosine + 28 L-leucine + 32 L-lysine + 13 L-phenylalanine + 18 L-valine  (cytoplasm)

15231. YGR155W folding into c
   YGR155W_peptide => YGR155W_folding  (cytoplasm)

15232. YGR155W Misfolding
   YGR155W_folding => YGR155W_misfolding  (cytoplasm)

15233. YGR155W Misfolding
   YGR155W_misfolding => YGR155W_subunit  (cytoplasm)

15234. r_YGR155W_subunit_degradation
   659 H2O + 659 ATP + YGR155W_subunit => 659 H+ + 659 phosphate + 30 L-glutamate + 7 L-methionine + 33 L-alanine + 12 L-glutamine + 659 ADP + 39 L-aspartate + 35 L-glycine + 15 L-arginine + 31 L-asparagine + 38 L-serine + L-cysteine + 7 L-histidine + 39 L-isoleucine + 20 L-proline + 28 L-threonine + 4 L-tryptophan + 16 L-tyrosine + 51 L-leucine + 51 L-lysine + 17 L-phenylalanine + 34 L-valine  (cytoplasm)

15235. YGR157W_Post_translation_PSTA_sec_RAC_complex
   YGR157W_peptide => YGR157W_translocate_1  (cytoplasm)

15236. YGR157W_Post_translation_PSTA_sec_Ssa1_Ydj1_Snl1_complex
   H2O + ATP + YGR157W_translocate_1 => H+ + phosphate + ADP + YGR157W_translocate_2  (cytoplasm)

15237. YGR157W_Post_translation_PSTA_sec_SEC61SEC63C_complex
   YGR157W_translocate_2 => YGR157W_translocate_3  (cytoplasm)

15238. YGR170W_Post_translation_PSTA_sec_RAC_complex
   YGR170W_peptide => YGR170W_translocate_1  (cytoplasm)

15239. YGR170W_Post_translation_PSTA_sec_Ssa1_Ydj1_Snl1_complex
   H2O + ATP + YGR170W_translocate_1 => H+ + phosphate + ADP + YGR170W_translocate_2  (cytoplasm)

15240. YGR170W_Post_translation_PSTA_sec_SEC61SEC63C_complex
   YGR170W_translocate_2 => YGR170W_translocate_3  (cytoplasm)

15241. YGR175C_Post_translation_PSTA_sec_RAC_complex
   YGR175C_peptide => YGR175C_translocate_1  (cytoplasm)

15242. YGR175C_Post_translation_PSTA_sec_Ssa1_Ydj1_Snl1_complex
   H2O + ATP + YGR175C_translocate_1 => H+ + phosphate + ADP + YGR175C_translocate_2  (cytoplasm)

15243. YGR175C_Post_translation_PSTA_sec_SEC61SEC63C_complex
   YGR175C_translocate_2 => YGR175C_translocate_3  (cytoplasm)

15244. YGR177C folding into c
   YGR177C_peptide => YGR177C_folding  (cytoplasm)

15245. YGR177C Misfolding
   YGR177C_folding => YGR177C_misfolding  (cytoplasm)

15246. YGR177C Misfolding
   YGR177C_misfolding => YGR177C_subunit  (cytoplasm)

15247. r_YGR177C_subunit_degradation
   695 H2O + 695 ATP + YGR177C_subunit => 695 H+ + 695 phosphate + 35 L-glutamate + 10 L-methionine + 22 L-alanine + 19 L-glutamine + 695 ADP + 36 L-aspartate + 29 L-glycine + 23 L-arginine + 30 L-asparagine + 41 L-serine + 8 L-cysteine + 16 L-histidine + 35 L-isoleucine + 21 L-proline + 26 L-threonine + 4 L-tryptophan + 33 L-tyrosine + 54 L-leucine + 33 L-lysine + 34 L-phenylalanine + 27 L-valine  (cytoplasm)

15248. YGR185C folding into c
   YGR185C_peptide => YGR185C_folding  (cytoplasm)

15249. YGR185C Misfolding
   YGR185C_folding => YGR185C_misfolding  (cytoplasm)

15250. YGR185C Misfolding
   YGR185C_misfolding => YGR185C_subunit  (cytoplasm)

15251. r_YGR185C_subunit_degradation
   512 H2O + 512 ATP + YGR185C_subunit => 512 H+ + 512 phosphate + 30 L-glutamate + 10 L-methionine + 31 L-alanine + 17 L-glutamine + 512 ADP + 18 L-aspartate + 23 L-glycine + 10 L-arginine + 21 L-asparagine + 19 L-serine + 4 L-cysteine + 5 L-histidine + 21 L-isoleucine + 26 L-proline + 17 L-threonine + L-tryptophan + 13 L-tyrosine + 41 L-leucine + 42 L-lysine + 20 L-phenylalanine + 26 L-valine  (cytoplasm)

15252. YGR191W_Post_translation_PSTA_sec_RAC_complex
   YGR191W_peptide => YGR191W_translocate_1  (cytoplasm)

15253. YGR191W_Post_translation_PSTA_sec_Ssa1_Ydj1_Snl1_complex
   H2O + ATP + YGR191W_translocate_1 => H+ + phosphate + ADP + YGR191W_translocate_2  (cytoplasm)

15254. YGR191W_Post_translation_PSTA_sec_SEC61SEC63C_complex
   YGR191W_translocate_2 => YGR191W_translocate_3  (cytoplasm)

15255. YGR192C folding into c
   YGR192C_peptide => YGR192C_folding  (cytoplasm)

15256. YGR192C Misfolding
   YGR192C_folding => YGR192C_misfolding  (cytoplasm)

15257. YGR192C Misfolding
   YGR192C_misfolding => YGR192C_subunit  (cytoplasm)

15258. r_YGR192C_subunit_degradation
   431 H2O + 431 ATP + YGR192C_subunit => 431 H+ + 431 phosphate + 15 L-glutamate + 8 L-methionine + 32 L-alanine + 5 L-glutamine + 431 ADP + 24 L-aspartate + 26 L-glycine + 11 L-arginine + 13 L-asparagine + 26 L-serine + 2 L-cysteine + 8 L-histidine + 19 L-isoleucine + 12 L-proline + 24 L-threonine + 3 L-tryptophan + 11 L-tyrosine + 21 L-leucine + 26 L-lysine + 10 L-phenylalanine + 37 L-valine  (cytoplasm)

15259. YGR194C folding into c
   YGR194C_peptide => YGR194C_folding  (cytoplasm)

15260. YGR194C Misfolding
   YGR194C_folding => YGR194C_misfolding  (cytoplasm)

15261. YGR194C Misfolding
   YGR194C_misfolding => YGR194C_subunit  (cytoplasm)

15262. r_YGR194C_subunit_degradation
   780 H2O + 780 ATP + YGR194C_subunit => 780 H+ + 780 phosphate + 43 L-glutamate + 15 L-methionine + 33 L-alanine + 22 L-glutamine + 780 ADP + 34 L-aspartate + 26 L-glycine + 26 L-arginine + 36 L-asparagine + 50 L-serine + 15 L-cysteine + 16 L-histidine + 33 L-isoleucine + 25 L-proline + 31 L-threonine + 7 L-tryptophan + 22 L-tyrosine + 61 L-leucine + 46 L-lysine + 24 L-phenylalanine + 36 L-valine  (cytoplasm)

15263. YGR202C folding into c
   YGR202C_peptide => YGR202C_folding  (cytoplasm)

15264. YGR202C Misfolding
   YGR202C_folding => YGR202C_misfolding  (cytoplasm)

15265. YGR202C Misfolding
   YGR202C_misfolding => YGR202C_subunit  (cytoplasm)

15266. r_YGR202C_subunit_degradation
   551 H2O + 551 ATP + YGR202C_subunit => 551 H+ + 551 phosphate + 34 L-glutamate + 5 L-methionine + 16 L-alanine + 17 L-glutamine + 551 ADP + 35 L-aspartate + 13 L-glycine + 28 L-arginine + 38 L-asparagine + 27 L-serine + 4 L-cysteine + 7 L-histidine + 17 L-isoleucine + 19 L-proline + 34 L-threonine + 3 L-tryptophan + 11 L-tyrosine + 37 L-leucine + 47 L-lysine + 19 L-phenylalanine + 14 L-valine  (cytoplasm)

15267. YGR204W folding into c
   YGR204W_peptide => YGR204W_folding  (cytoplasm)

15268. YGR204W Misfolding
   YGR204W_folding => YGR204W_misfolding  (cytoplasm)

15269. YGR204W Misfolding
   YGR204W_misfolding => YGR204W_subunit  (cytoplasm)

15270. r_YGR204W_subunit_degradation
   1229 H2O + 1229 ATP + YGR204W_subunit => 1229 H+ + 1229 phosphate + 55 L-glutamate + 20 L-methionine + 91 L-alanine + 35 L-glutamine + 1229 ADP + 52 L-aspartate + 79 L-glycine + 41 L-arginine + 43 L-asparagine + 45 L-serine + 7 L-cysteine + 22 L-histidine + 72 L-isoleucine + 54 L-proline + 64 L-threonine + 2 L-tryptophan + 21 L-tyrosine + 77 L-leucine + 59 L-lysine + 32 L-phenylalanine + 76 L-valine  (cytoplasm)

15271. YGR209C_Post_translation_PSTA_sec_RAC_complex
   YGR209C_peptide => YGR209C_translocate_1  (cytoplasm)

15272. YGR209C_Post_translation_PSTA_sec_Ssa1_Ydj1_Snl1_complex
   H2O + ATP + YGR209C_translocate_1 => H+ + phosphate + ADP + YGR209C_translocate_2  (cytoplasm)

15273. YGR209C_Post_translation_PSTA_sec_SEC61SEC63C_complex
   YGR209C_translocate_2 => YGR209C_translocate_3  (cytoplasm)

15274. YGR216C_Post_translation_PSTB_sec_Sgt2_Get4_Get5_complex
   YGR216C_peptide => YGR216C_translocate_1  (cytoplasm)

15275. YGR216C_Post_translation_PSTB_sec_Get3_complex
   H2O + ATP + YGR216C_translocate_1 => H+ + phosphate + ADP + YGR216C_translocate_2  (cytoplasm)

15276. YGR227W_Post_translation_PSTA_sec_RAC_complex
   YGR227W_peptide => YGR227W_translocate_1  (cytoplasm)

15277. YGR227W_Post_translation_PSTA_sec_Ssa1_Ydj1_Snl1_complex
   H2O + ATP + YGR227W_translocate_1 => H+ + phosphate + ADP + YGR227W_translocate_2  (cytoplasm)

15278. YGR227W_Post_translation_PSTA_sec_SEC61SEC63C_complex
   YGR227W_translocate_2 => YGR227W_translocate_3  (cytoplasm)

15279. YGR234W folding into c
   YGR234W_peptide => YGR234W_folding  (cytoplasm)

15280. YGR234W Misfolding
   YGR234W_folding => YGR234W_misfolding  (cytoplasm)

15281. YGR234W Misfolding
   YGR234W_misfolding => YGR234W_subunit  (cytoplasm)

15282. r_YGR234W_subunit_degradation
   518 H2O + 518 ATP + YGR234W_subunit => 518 H+ + 518 phosphate + 33 L-glutamate + 11 L-methionine + 39 L-alanine + 16 L-glutamine + 518 ADP + 18 L-aspartate + 19 L-glycine + 10 L-arginine + 17 L-asparagine + 17 L-serine + 4 L-cysteine + 15 L-histidine + 30 L-isoleucine + 21 L-proline + 24 L-threonine + 4 L-tryptophan + 14 L-tyrosine + 36 L-leucine + 31 L-lysine + 13 L-phenylalanine + 28 L-valine  (cytoplasm)

15283. YGR240C folding into c
   YGR240C_peptide => YGR240C_folding  (cytoplasm)

15284. YGR240C Misfolding
   YGR240C_folding => YGR240C_misfolding  (cytoplasm)

15285. YGR240C Misfolding
   YGR240C_misfolding => YGR240C_subunit  (cytoplasm)

15286. r_YGR240C_subunit_degradation
   1283 H2O + 1283 ATP + YGR240C_subunit => 1283 H+ + 1283 phosphate + 67 L-glutamate + 15 L-methionine + 86 L-alanine + 28 L-glutamine + 1283 ADP + 59 L-aspartate + 82 L-glycine + 49 L-arginine + 45 L-asparagine + 76 L-serine + 12 L-cysteine + 23 L-histidine + 62 L-isoleucine + 28 L-proline + 63 L-threonine + 12 L-tryptophan + 21 L-tyrosine + 86 L-leucine + 63 L-lysine + 40 L-phenylalanine + 71 L-valine  (cytoplasm)

15287. YGR247W_Post_translation_PSTA_sec_RAC_complex
   YGR247W_peptide => YGR247W_translocate_1  (cytoplasm)

15288. YGR247W_Post_translation_PSTA_sec_Ssa1_Ydj1_Snl1_complex
   H2O + ATP + YGR247W_translocate_1 => H+ + phosphate + ADP + YGR247W_translocate_2  (cytoplasm)

15289. YGR247W_Post_translation_PSTA_sec_SEC61SEC63C_complex
   YGR247W_translocate_2 => YGR247W_translocate_3  (cytoplasm)

15290. YGR248W folding into c
   YGR248W_peptide => YGR248W_folding  (cytoplasm)

15291. YGR248W Misfolding
   YGR248W_folding => YGR248W_misfolding  (cytoplasm)

15292. YGR248W Misfolding
   YGR248W_misfolding => YGR248W_subunit  (cytoplasm)

15293. r_YGR248W_subunit_degradation
   331 H2O + 331 ATP + YGR248W_subunit => 331 H+ + 331 phosphate + 20 L-glutamate + 7 L-methionine + 18 L-alanine + 8 L-glutamine + 331 ADP + 13 L-aspartate + 17 L-glycine + 7 L-arginine + 15 L-asparagine + 15 L-serine + 6 L-cysteine + 5 L-histidine + 15 L-isoleucine + 12 L-proline + 10 L-threonine + 4 L-tryptophan + 5 L-tyrosine + 26 L-leucine + 18 L-lysine + 15 L-phenylalanine + 20 L-valine  (cytoplasm)

15294. YGR254W folding into c
   YGR254W_peptide => YGR254W_folding  (cytoplasm)

15295. YGR254W Misfolding
   YGR254W_folding => YGR254W_misfolding  (cytoplasm)

15296. YGR254W Misfolding
   YGR254W_misfolding => YGR254W_subunit  (cytoplasm)

15297. r_YGR254W_subunit_degradation
   568 H2O + 568 ATP + YGR254W_subunit => 568 H+ + 568 phosphate + 25 L-glutamate + 7 L-methionine + 55 L-alanine + 9 L-glutamine + 568 ADP + 31 L-aspartate + 37 L-glycine + 14 L-arginine + 19 L-asparagine + 31 L-serine + L-cysteine + 11 L-histidine + 23 L-isoleucine + 15 L-proline + 20 L-threonine + 5 L-tryptophan + 9 L-tyrosine + 40 L-leucine + 37 L-lysine + 16 L-phenylalanine + 33 L-valine  (cytoplasm)

15298. YGR256W folding into c
   YGR256W_peptide => YGR256W_folding  (cytoplasm)

15299. YGR256W Misfolding
   YGR256W_folding => YGR256W_misfolding  (cytoplasm)

15300. YGR256W Misfolding
   YGR256W_misfolding => YGR256W_subunit  (cytoplasm)

15301. r_YGR256W_subunit_degradation
   639 H2O + 639 ATP + YGR256W_subunit => 639 H+ + 639 phosphate + 25 L-glutamate + 12 L-methionine + 51 L-alanine + 13 L-glutamine + 639 ADP + 32 L-aspartate + 46 L-glycine + 24 L-arginine + 18 L-asparagine + 28 L-serine + 6 L-cysteine + 11 L-histidine + 40 L-isoleucine + 20 L-proline + 23 L-threonine + 8 L-tryptophan + 15 L-tyrosine + 43 L-leucine + 32 L-lysine + 21 L-phenylalanine + 25 L-valine  (cytoplasm)

15302. YGR260W_Post_translation_PSTA_sec_RAC_complex
   YGR260W_peptide => YGR260W_translocate_1  (cytoplasm)

15303. YGR260W_Post_translation_PSTA_sec_Ssa1_Ydj1_Snl1_complex
   H2O + ATP + YGR260W_translocate_1 => H+ + phosphate + ADP + YGR260W_translocate_2  (cytoplasm)

15304. YGR260W_Post_translation_PSTA_sec_SEC61SEC63C_complex
   YGR260W_translocate_2 => YGR260W_translocate_3  (cytoplasm)

15305. YGR264C folding into c
   YGR264C_peptide => YGR264C_folding  (cytoplasm)

15306. YGR264C Misfolding
   YGR264C_folding => YGR264C_misfolding  (cytoplasm)

15307. YGR264C Misfolding
   YGR264C_misfolding => YGR264C_subunit  (cytoplasm)

15308. r_YGR264C_subunit_degradation
   976 H2O + 976 ATP + YGR264C_subunit => 976 H+ + 976 phosphate + 51 L-glutamate + 11 L-methionine + 47 L-alanine + 27 L-glutamine + 976 ADP + 45 L-aspartate + 37 L-glycine + 24 L-arginine + 54 L-asparagine + 54 L-serine + 10 L-cysteine + 22 L-histidine + 41 L-isoleucine + 34 L-proline + 32 L-threonine + 13 L-tryptophan + 35 L-tyrosine + 75 L-leucine + 62 L-lysine + 32 L-phenylalanine + 46 L-valine  (cytoplasm)

15309. YGR277C folding into c
   YGR277C_peptide => YGR277C_folding  (cytoplasm)

15310. YGR277C Misfolding
   YGR277C_folding => YGR277C_misfolding  (cytoplasm)

15311. YGR277C Misfolding
   YGR277C_misfolding => YGR277C_subunit  (cytoplasm)

15312. r_YGR277C_subunit_degradation
   396 H2O + 396 ATP + YGR277C_subunit => 396 H+ + 396 phosphate + 25 L-glutamate + 6 L-methionine + 8 L-alanine + 13 L-glutamine + 396 ADP + 12 L-aspartate + 19 L-glycine + 13 L-arginine + 12 L-asparagine + 23 L-serine + 8 L-cysteine + 11 L-histidine + 25 L-isoleucine + 16 L-proline + 20 L-threonine + 3 L-tryptophan + 7 L-tyrosine + 33 L-leucine + 17 L-lysine + 10 L-phenylalanine + 25 L-valine  (cytoplasm)

15313. YGR282C signal peptide recognition
   YGR282C_peptide => YGR282C_translocate_1  (cytoplasm)

15314. YGR282C signal peptide recognition
   YGR282C_translocate_1 => YGR282C_translocate_2  (cytoplasm)

15315. Biding of YGR282C-SRPC-SRC to the translocator SEC61C SRCPC and SRC dissociation
   2 H2O + 2 GTP + YGR282C_translocate_2 => H+ + 2 phosphate + 2 GDP + YGR282C_translocate_3  (cytoplasm)

15316. Biding of YGR282C-SRPC-SRC to the translocator SEC61C alternative SRCPC and SRC dissociation
   2 H2O + 2 GTP + YGR282C_translocate_2 => H+ + 2 phosphate + 2 GDP + YGR282C_translocate_3  (cytoplasm)

15317. YGR289C_Post_translation_PSTA_sec_RAC_complex
   YGR289C_peptide => YGR289C_translocate_1  (cytoplasm)

15318. YGR289C_Post_translation_PSTA_sec_Ssa1_Ydj1_Snl1_complex
   H2O + ATP + YGR289C_translocate_1 => H+ + phosphate + ADP + YGR289C_translocate_2  (cytoplasm)

15319. YGR289C_Post_translation_PSTA_sec_SEC61SEC63C_complex
   YGR289C_translocate_2 => YGR289C_translocate_3  (cytoplasm)

15320. YGR292W_Post_translation_PSTA_sec_RAC_complex
   YGR292W_peptide => YGR292W_translocate_1  (cytoplasm)

15321. YGR292W_Post_translation_PSTA_sec_Ssa1_Ydj1_Snl1_complex
   H2O + ATP + YGR292W_translocate_1 => H+ + phosphate + ADP + YGR292W_translocate_2  (cytoplasm)

15322. YGR292W_Post_translation_PSTA_sec_SEC61SEC63C_complex
   YGR292W_translocate_2 => YGR292W_translocate_3  (cytoplasm)

15323. YHL003C_Post_translation_PSTA_sec_RAC_complex
   YHL003C_peptide => YHL003C_translocate_1  (cytoplasm)

15324. YHL003C_Post_translation_PSTA_sec_Ssa1_Ydj1_Snl1_complex
   H2O + ATP + YHL003C_translocate_1 => H+ + phosphate + ADP + YHL003C_translocate_2  (cytoplasm)

15325. YHL003C_Post_translation_PSTA_sec_SEC61SEC63C_complex
   YHL003C_translocate_2 => YHL003C_translocate_3  (cytoplasm)

15326. YHL011C folding into c
   YHL011C_peptide => YHL011C_folding  (cytoplasm)

15327. YHL011C Misfolding
   YHL011C_folding => YHL011C_misfolding  (cytoplasm)

15328. YHL011C Misfolding
   YHL011C_misfolding => YHL011C_subunit  (cytoplasm)

15329. r_YHL011C_subunit_degradation
   416 H2O + 416 ATP + YHL011C_subunit => 416 H+ + 416 phosphate + 15 L-glutamate + 9 L-methionine + 31 L-alanine + 6 L-glutamine + 416 ADP + 23 L-aspartate + 15 L-glycine + 21 L-arginine + 16 L-asparagine + 23 L-serine + 5 L-cysteine + 6 L-histidine + 32 L-isoleucine + 12 L-proline + 17 L-threonine + 6 L-tyrosine + 30 L-leucine + 20 L-lysine + 8 L-phenylalanine + 26 L-valine  (cytoplasm)

15330. YHL012W folding into c
   YHL012W_peptide => YHL012W_folding  (cytoplasm)

15331. YHL012W Misfolding
   YHL012W_folding => YHL012W_misfolding  (cytoplasm)

15332. YHL012W Misfolding
   YHL012W_misfolding => YHL012W_subunit  (cytoplasm)

15333. r_YHL012W_subunit_degradation
   640 H2O + 640 ATP + YHL012W_subunit => 640 H+ + 640 phosphate + 34 L-glutamate + 8 L-methionine + 10 L-alanine + 13 L-glutamine + 640 ADP + 30 L-aspartate + 26 L-glycine + 16 L-arginine + 37 L-asparagine + 38 L-serine + 8 L-cysteine + 9 L-histidine + 43 L-isoleucine + 16 L-proline + 30 L-threonine + 4 L-tryptophan + 15 L-tyrosine + 61 L-leucine + 33 L-lysine + 26 L-phenylalanine + 37 L-valine  (cytoplasm)

15334. YHL016C signal peptide recognition
   YHL016C_peptide => YHL016C_translocate_1  (cytoplasm)

15335. YHL016C signal peptide recognition
   YHL016C_translocate_1 => YHL016C_translocate_2  (cytoplasm)

15336. Biding of YHL016C-SRPC-SRC to the translocator SEC61C SRCPC and SRC dissociation
   2 H2O + 2 GTP + YHL016C_translocate_2 => H+ + 2 phosphate + 2 GDP + YHL016C_translocate_3  (cytoplasm)

15337. Biding of YHL016C-SRPC-SRC to the translocator SEC61C alternative SRCPC and SRC dissociation
   2 H2O + 2 GTP + YHL016C_translocate_2 => H+ + 2 phosphate + 2 GDP + YHL016C_translocate_3  (cytoplasm)

15338. YHL032C folding into c
   YHL032C_peptide => YHL032C_folding  (cytoplasm)

15339. YHL032C Misfolding
   YHL032C_folding => YHL032C_misfolding  (cytoplasm)

15340. YHL032C Misfolding
   YHL032C_misfolding => YHL032C_subunit  (cytoplasm)

15341. r_YHL032C_subunit_degradation
   921 H2O + 921 ATP + YHL032C_subunit => 921 H+ + 921 phosphate + 42 L-glutamate + 18 L-methionine + 48 L-alanine + 30 L-glutamine + 921 ADP + 39 L-aspartate + 46 L-glycine + 37 L-arginine + 26 L-asparagine + 59 L-serine + 12 L-cysteine + 13 L-histidine + 39 L-isoleucine + 34 L-proline + 39 L-threonine + 17 L-tryptophan + 21 L-tyrosine + 65 L-leucine + 48 L-lysine + 31 L-phenylalanine + 46 L-valine  (cytoplasm)

15342. YHL036W_Post_translation_PSTA_sec_RAC_complex
   YHL036W_peptide => YHL036W_translocate_1  (cytoplasm)

15343. YHL036W_Post_translation_PSTA_sec_Ssa1_Ydj1_Snl1_complex
   H2O + ATP + YHL036W_translocate_1 => H+ + phosphate + ADP + YHL036W_translocate_2  (cytoplasm)

15344. YHL036W_Post_translation_PSTA_sec_SEC61SEC63C_complex
   YHL036W_translocate_2 => YHL036W_translocate_3  (cytoplasm)

15345. YHR007C_Post_translation_PSTA_sec_RAC_complex
   YHR007C_peptide => YHR007C_translocate_1  (cytoplasm)

15346. YHR007C_Post_translation_PSTA_sec_Ssa1_Ydj1_Snl1_complex
   H2O + ATP + YHR007C_translocate_1 => H+ + phosphate + ADP + YHR007C_translocate_2  (cytoplasm)

15347. YHR007C_Post_translation_PSTA_sec_SEC61SEC63C_complex
   YHR007C_translocate_2 => YHR007C_translocate_3  (cytoplasm)

15348. YHR013C folding into c
   YHR013C_peptide => YHR013C_folding  (cytoplasm)

15349. YHR013C Misfolding
   YHR013C_folding => YHR013C_misfolding  (cytoplasm)

15350. YHR013C Misfolding
   YHR013C_misfolding => YHR013C_subunit  (cytoplasm)

15351. r_YHR013C_subunit_degradation
   309 H2O + 309 ATP + YHR013C_subunit => 309 H+ + 309 phosphate + 22 L-glutamate + 11 L-methionine + 14 L-alanine + 10 L-glutamine + 309 ADP + 20 L-aspartate + 8 L-glycine + 13 L-arginine + 16 L-asparagine + 11 L-serine + 2 L-cysteine + 7 L-histidine + 15 L-isoleucine + 8 L-proline + 13 L-threonine + L-tryptophan + 12 L-tyrosine + 28 L-leucine + 12 L-lysine + 4 L-phenylalanine + 12 L-valine  (cytoplasm)

15352. YHR018C folding into c
   YHR018C_peptide => YHR018C_folding  (cytoplasm)

15353. YHR018C Misfolding
   YHR018C_folding => YHR018C_misfolding  (cytoplasm)

15354. YHR018C Misfolding
   YHR018C_misfolding => YHR018C_subunit  (cytoplasm)

15355. r_YHR018C_subunit_degradation
   601 H2O + 601 ATP + YHR018C_subunit => 601 H+ + 601 phosphate + 32 L-glutamate + 14 L-methionine + 31 L-alanine + 16 L-glutamine + 601 ADP + 34 L-aspartate + 39 L-glycine + 25 L-arginine + 14 L-asparagine + 27 L-serine + 4 L-cysteine + 13 L-histidine + 24 L-isoleucine + 12 L-proline + 32 L-threonine + 5 L-tryptophan + 16 L-tyrosine + 57 L-leucine + 27 L-lysine + 20 L-phenylalanine + 22 L-valine  (cytoplasm)

15356. YHR019C folding into c
   YHR019C_peptide => YHR019C_folding  (cytoplasm)

15357. YHR019C Misfolding
   YHR019C_folding => YHR019C_misfolding  (cytoplasm)

15358. YHR019C Misfolding
   YHR019C_misfolding => YHR019C_subunit  (cytoplasm)

15359. r_YHR019C_subunit_degradation
   720 H2O + 720 ATP + YHR019C_subunit => 720 H+ + 720 phosphate + 44 L-glutamate + 12 L-methionine + 41 L-alanine + 24 L-glutamine + 720 ADP + 37 L-aspartate + 37 L-glycine + 27 L-arginine + 12 L-asparagine + 35 L-serine + 9 L-cysteine + 10 L-histidine + 28 L-isoleucine + 22 L-proline + 36 L-threonine + 4 L-tryptophan + 23 L-tyrosine + 54 L-leucine + 43 L-lysine + 22 L-phenylalanine + 35 L-valine  (cytoplasm)

15360. YHR020W folding into c
   YHR020W_peptide => YHR020W_folding  (cytoplasm)

15361. YHR020W Misfolding
   YHR020W_folding => YHR020W_misfolding  (cytoplasm)

15362. YHR020W Misfolding
   YHR020W_misfolding => YHR020W_subunit  (cytoplasm)

15363. r_YHR020W_subunit_degradation
   894 H2O + 894 ATP + YHR020W_subunit => 894 H+ + 894 phosphate + 56 L-glutamate + 15 L-methionine + 54 L-alanine + 31 L-glutamine + 894 ADP + 38 L-aspartate + 39 L-glycine + 26 L-arginine + 25 L-asparagine + 47 L-serine + 9 L-cysteine + 13 L-histidine + 38 L-isoleucine + 37 L-proline + 33 L-threonine + 12 L-tryptophan + 21 L-tyrosine + 48 L-leucine + 60 L-lysine + 32 L-phenylalanine + 55 L-valine  (cytoplasm)

15364. YHR025W folding into c
   YHR025W_peptide => YHR025W_folding  (cytoplasm)

15365. YHR025W Misfolding
   YHR025W_folding => YHR025W_misfolding  (cytoplasm)

15366. YHR025W Misfolding
   YHR025W_misfolding => YHR025W_subunit  (cytoplasm)

15367. r_YHR025W_subunit_degradation
   464 H2O + 464 ATP + YHR025W_subunit => 464 H+ + 464 phosphate + 20 L-glutamate + 8 L-methionine + 27 L-alanine + 14 L-glutamine + 464 ADP + 17 L-aspartate + 28 L-glycine + 17 L-arginine + 17 L-asparagine + 24 L-serine + 8 L-cysteine + 4 L-histidine + 24 L-isoleucine + 29 L-proline + 22 L-threonine + 2 L-tryptophan + 11 L-tyrosine + 40 L-leucine + 13 L-lysine + 10 L-phenylalanine + 23 L-valine  (cytoplasm)

15368. YHR026W folding into c
   YHR026W_peptide => YHR026W_folding  (cytoplasm)

15369. YHR026W Misfolding
   YHR026W_folding => YHR026W_misfolding  (cytoplasm)

15370. YHR026W Misfolding
   YHR026W_misfolding => YHR026W_subunit  (cytoplasm)

15371. r_YHR026W_subunit_degradation
   276 H2O + 276 ATP + YHR026W_subunit => 276 H+ + 276 phosphate + 5 L-glutamate + 7 L-methionine + 21 L-alanine + L-glutamine + 276 ADP + 6 L-aspartate + 24 L-glycine + 3 L-arginine + 7 L-asparagine + 20 L-serine + 3 L-cysteine + 2 L-histidine + 25 L-isoleucine + 2 L-proline + 11 L-threonine + 3 L-tryptophan + 9 L-tyrosine + 25 L-leucine + 10 L-lysine + 13 L-phenylalanine + 17 L-valine  (cytoplasm)

15372. YHR039C_A_Post_translation_PSTA_sec_RAC_complex
   YHR039C_A_peptide => YHR039C_A_translocate_1  (cytoplasm)

15373. YHR039C_A_Post_translation_PSTA_sec_Ssa1_Ydj1_Snl1_complex
   H2O + ATP + YHR039C_A_translocate_1 => H+ + phosphate + ADP + YHR039C_A_translocate_2  (cytoplasm)

15374. YHR039C_A_Post_translation_PSTA_sec_SEC61SEC63C_complex
   YHR039C_A_translocate_2 => YHR039C_A_translocate_3  (cytoplasm)

15375. YHR042W signal peptide recognition
   YHR042W_peptide => YHR042W_translocate_1  (cytoplasm)

15376. YHR042W signal peptide recognition
   YHR042W_translocate_1 => YHR042W_translocate_2  (cytoplasm)

15377. Biding of YHR042W-SRPC-SRC to the translocator SEC61C SRCPC and SRC dissociation
   2 H2O + 2 GTP + YHR042W_translocate_2 => H+ + 2 phosphate + 2 GDP + YHR042W_translocate_3  (cytoplasm)

15378. Biding of YHR042W-SRPC-SRC to the translocator SEC61C alternative SRCPC and SRC dissociation
   2 H2O + 2 GTP + YHR042W_translocate_2 => H+ + 2 phosphate + 2 GDP + YHR042W_translocate_3  (cytoplasm)

15379. YHR044C folding into c
   YHR044C_peptide => YHR044C_folding  (cytoplasm)

15380. YHR044C Misfolding
   YHR044C_folding => YHR044C_misfolding  (cytoplasm)

15381. YHR044C Misfolding
   YHR044C_misfolding => YHR044C_subunit  (cytoplasm)

15382. r_YHR044C_subunit_degradation
   319 H2O + 319 ATP + YHR044C_subunit => 319 H+ + 319 phosphate + 13 L-glutamate + 3 L-methionine + 19 L-alanine + 7 L-glutamine + 319 ADP + 21 L-aspartate + 17 L-glycine + 8 L-arginine + 9 L-asparagine + 15 L-serine + 3 L-cysteine + 3 L-histidine + 11 L-isoleucine + 10 L-proline + 17 L-threonine + 3 L-tryptophan + 8 L-tyrosine + 26 L-leucine + 20 L-lysine + 11 L-phenylalanine + 23 L-valine  (cytoplasm)

15383. YHR046C folding into c
   YHR046C_peptide => YHR046C_folding  (cytoplasm)

15384. YHR046C Misfolding
   YHR046C_folding => YHR046C_misfolding  (cytoplasm)

15385. YHR046C Misfolding
   YHR046C_misfolding => YHR046C_subunit  (cytoplasm)

15386. r_YHR046C_subunit_degradation
   383 H2O + 383 ATP + YHR046C_subunit => 383 H+ + 383 phosphate + 16 L-glutamate + 8 L-methionine + 13 L-alanine + 6 L-glutamine + 383 ADP + 22 L-aspartate + 26 L-glycine + 7 L-arginine + 15 L-asparagine + 23 L-serine + 7 L-cysteine + 4 L-histidine + 20 L-isoleucine + 9 L-proline + 21 L-threonine + 6 L-tryptophan + 15 L-tyrosine + 20 L-leucine + 23 L-lysine + 11 L-phenylalanine + 24 L-valine  (cytoplasm)

15387. YHR063C folding into c
   YHR063C_peptide => YHR063C_folding  (cytoplasm)

15388. YHR063C Misfolding
   YHR063C_folding => YHR063C_misfolding  (cytoplasm)

15389. YHR063C Misfolding
   YHR063C_misfolding => YHR063C_subunit  (cytoplasm)

15390. r_YHR063C_subunit_degradation
   492 H2O + 492 ATP + YHR063C_subunit => 492 H+ + 492 phosphate + 27 L-glutamate + 12 L-methionine + 22 L-alanine + 13 L-glutamine + 492 ADP + 17 L-aspartate + 21 L-glycine + 17 L-arginine + 28 L-asparagine + 21 L-serine + 9 L-cysteine + 7 L-histidine + 25 L-isoleucine + 16 L-proline + 23 L-threonine + 3 L-tryptophan + 13 L-tyrosine + 40 L-leucine + 24 L-lysine + 16 L-phenylalanine + 26 L-valine  (cytoplasm)

15391. YHR068W folding into c
   YHR068W_peptide => YHR068W_folding  (cytoplasm)

15392. YHR068W Misfolding
   YHR068W_folding => YHR068W_misfolding  (cytoplasm)

15393. YHR068W Misfolding
   YHR068W_misfolding => YHR068W_subunit  (cytoplasm)

15394. r_YHR068W_subunit_degradation
   503 H2O + 503 ATP + YHR068W_subunit => 503 H+ + 503 phosphate + 24 L-glutamate + 16 L-methionine + 31 L-alanine + 10 L-glutamine + 503 ADP + 31 L-aspartate + 29 L-glycine + 13 L-arginine + 15 L-asparagine + 25 L-serine + 7 L-cysteine + 8 L-histidine + 30 L-isoleucine + 15 L-proline + 17 L-threonine + 5 L-tryptophan + 12 L-tyrosine + 29 L-leucine + 33 L-lysine + 13 L-phenylalanine + 25 L-valine  (cytoplasm)

15395. YHR072W_Post_translation_PSTA_sec_RAC_complex
   YHR072W_peptide => YHR072W_translocate_1  (cytoplasm)

15396. YHR072W_Post_translation_PSTA_sec_Ssa1_Ydj1_Snl1_complex
   H2O + ATP + YHR072W_translocate_1 => H+ + phosphate + ADP + YHR072W_translocate_2  (cytoplasm)

15397. YHR072W_Post_translation_PSTA_sec_SEC61SEC63C_complex
   YHR072W_translocate_2 => YHR072W_translocate_3  (cytoplasm)

15398. YHR079C signal peptide recognition
   YHR079C_peptide => YHR079C_translocate_1  (cytoplasm)

15399. YHR079C signal peptide recognition
   YHR079C_translocate_1 => YHR079C_translocate_2  (cytoplasm)

15400. Biding of YHR079C-SRPC-SRC to the translocator SEC61C SRCPC and SRC dissociation
   2 H2O + 2 GTP + YHR079C_translocate_2 => H+ + 2 phosphate + 2 GDP + YHR079C_translocate_3  (cytoplasm)

15401. Biding of YHR079C-SRPC-SRC to the translocator SEC61C alternative SRCPC and SRC dissociation
   2 H2O + 2 GTP + YHR079C_translocate_2 => H+ + 2 phosphate + 2 GDP + YHR079C_translocate_3  (cytoplasm)

15402. YHR092C_Post_translation_PSTA_sec_RAC_complex
   YHR092C_peptide => YHR092C_translocate_1  (cytoplasm)

15403. YHR092C_Post_translation_PSTA_sec_Ssa1_Ydj1_Snl1_complex
   H2O + ATP + YHR092C_translocate_1 => H+ + phosphate + ADP + YHR092C_translocate_2  (cytoplasm)

15404. YHR092C_Post_translation_PSTA_sec_SEC61SEC63C_complex
   YHR092C_translocate_2 => YHR092C_translocate_3  (cytoplasm)

15405. YHR094C_Post_translation_PSTA_sec_RAC_complex
   YHR094C_peptide => YHR094C_translocate_1  (cytoplasm)

15406. YHR094C_Post_translation_PSTA_sec_Ssa1_Ydj1_Snl1_complex
   H2O + ATP + YHR094C_translocate_1 => H+ + phosphate + ADP + YHR094C_translocate_2  (cytoplasm)

15407. YHR094C_Post_translation_PSTA_sec_SEC61SEC63C_complex
   YHR094C_translocate_2 => YHR094C_translocate_3  (cytoplasm)

15408. YHR094C_ERNG_NG_OSTC_complex ER N-glycosylation
   Glucose(3)Mannose(9)GlucoseNAc(2)-PP-dolichol + YHR094C => dolichyl phosphate + YHR094C_G3M9  (endoplasmic reticulum)

15409. YHR094C_ERNG_FLI_NG_Cwh41p_complex ER Glycan trimming I
   H2O + YHR094C_G3M9 => D-glucose + YHR094C_G2M9  (endoplasmic reticulum)

15410. YHR094C_ERNG_FLII_NG_Rot2p_complex ER Glycan trimming II
   H2O + YHR094C_G2M9 => D-glucose + YHR094C_G1M9  (endoplasmic reticulum)

15411. YHR094C_ERNG_FLIII_NG_Rot2p_complex ER Glycan trimming III
   H2O + YHR094C_G1M9 => D-glucose + YHR094C_M9  (endoplasmic reticulum)

15412. YHR094C_ERNG_FLIV_NG_Mns1p_complex ER demanosylation I
   H2O + YHR094C_M9 => D-mannose + YHR094C_M8  (endoplasmic reticulum)

15413. YHR094C_M8_COPII_TransM_ERGL1B_sec_Sec12p_Sar1p_Sec23p_Sec24p_Bet1p_Bos1p_complex Pre budding complex forming for soluble proteins
   H2O + GTP + YHR094C_M8 => H+ + phosphate + GDP + YHR094C_M8_COP_coated  (endoplasmic reticulum)

15414. YHR094C M9 ERAD misfold sec Kar2p complex
   14 H2O + 14 ATP + YHR094C_M9 => 14 H+ + 14 phosphate + 14 ADP + YHR094C_M9_misf  (endoplasmic reticulum)

15415. YHR094C M9 ERAD2B
   YHR094C_M9_misf => YHR094C_M9_misf_G1  (endoplasmic reticulum)

15416. YHR094C_M9_ER demanosylation_s_ERAD3A_sec_Mns1p_complex
   H2O + YHR094C_M9_misf_G1 => D-mannose + YHR094C_M9_misf_G2  (endoplasmic reticulum)

15417. YHR094C_M9_ERNG_FL_NG_Htm1p_Pdi1P complex ER demanosylation
   H2O + YHR094C_M9_misf_G2 => D-mannose + YHR094C_M9_misf_G3  (endoplasmic reticulum)

15418. YHR094C M9 GPImisfoldII
   YHR094C_M9_misf_G3 => YHR094C_M9_misf_G4  (endoplasmic reticulum)

15419. YHR094C_M9_Survaliancecplx formation of misfoled protein_Yos9p_Hrd3p_Hrd1p_Usa1p_Der1p
   YHR094C_M9_misf_G4 => YHR094C_M9_misf_G5  (endoplasmic reticulum)

15420. YHR094C M9 cycle accumulation
   YHR094C_M9_misf => YHR094C_M9_misf2  (endoplasmic reticulum)

15421. YHR094C M9 cycle accumulation sec acc kar2p complex
   140 H2O + 140 ATP + YHR094C_M9_misf2 => 140 H+ + 140 phosphate + 140 ADP + YHR094C_M9_misfolding_acc  (endoplasmic reticulum)

15422. YHR096C_Post_translation_PSTA_sec_RAC_complex
   YHR096C_peptide => YHR096C_translocate_1  (cytoplasm)